AGORA2 Clostridioides difficile ATCC 9689: Citric acid cycle
Organism: Clostridioides difficile ATCC 9689
17 reactions and 16 genes.

- Carbon dioxide + Reduced ferredoxin + Succinyl-CoA → 2-Oxoglutarate + Coenzyme A + Oxidized ferredoxin + proton in the cytosol. 2-oxoglutarate synthase (irreversible), encoded by (M018_RS0100620 or M018_RS0101835 or M018_RS0111160) or (M018_RS0111150 or M018_RS0101825 or M018_RS0100610) or (M018_RS0111155 or M018_RS0101830 or M018_RS0100615) or M018_RS0111165.
- 2-Oxoglutarate + proton + Thiamine diphosphate → 3-Carboxy-1-hydroxypropyl-ThPP + Carbon dioxide in the cytosol. 2-oxoglutarate dehydrogenase (EC 1.2.4.2), encoded by 1121308.3.1986_13.peg.
- 3-Carboxy-1-hydroxypropyl-ThPP + lipoamide ⇌ S-Succinyldihydrolipoamide + Thiamine diphosphate in the cytosol. 3-Carboxy-1-hydroxypropyl-ThPP:lipoamide (EC 1.2.4.2), encoded by 1121308.3.1986_13.peg.
- Flavin adenine dinucleotide reduced + Ubiquinone-8 ⇌ Flavin adenine dinucleotide oxidized + Ubiquinol-8 in the cytosol. succinate dehyrdogenase (EC 1.3.99.1), no gene assigned.
- dihydrolipoamide + Succinyl-CoA → S-Succinyldihydrolipoamide + Coenzyme A in the cytosol. succinyl-CoA:enzyme N6-(dihydrolipoyl)lysine S-succinyltransferase, irreversible, encoded by 1121308.3.1986_13.peg.
- Citrate ⇌ cis-Aconitate + Water in the cytosol. aconitase (half-reaction A, Citrate hydro-lyase) (EC 4.2.1.3), encoded by (WP_009895860.1 or M018_RS0117055) and unknown gene.
- cis-Aconitate + Water ⇌ Isocitrate in the cytosol. aconitase (half-reaction B, Isocitrate hydro-lyase) (EC 4.2.1.3), encoded by (WP_009895860.1 or M018_RS0117055) and unknown gene.
- Isocitrate + Nicotinamide adenine dinucleotide → 2-Oxoglutarate + Carbon dioxide + Nicotinamide adenine dinucleotide - reduced in the cytosol. isocitrate dehydrogenase NAD irreversible, encoded by 1121308.3.2094_8.peg.
- Isocitrate + Nicotinamide adenine dinucleotide phosphate → 2-Oxoglutarate + Carbon dioxide + Nicotinamide adenine dinucleotide phosphate - reduced in the cytosol. Isocitrate Dehydrogenase (NADP) (EC 1.1.1.42), no gene assigned.
- Acetyl-CoA + Water + Oxaloacetate → Citrate + Coenzyme A + proton in the cytosol. citrate synthase (EC 2.3.3.1, 2.3.3.16, 2.3.3.3), no gene assigned.
- Fumarate + Menaquinol 8 → Menaquinone 8 + Succinate in the cytosol. fumarate reductase (EC 1.3.99.1), no gene assigned.
- Flavin adenine dinucleotide oxidized + Succinate ⇌ Flavin adenine dinucleotide reduced + Fumarate in the cytosol. succinate dehydrogenase (EC 1.3.5.2), no gene assigned.
- Fumarate + Ubiquinol-8 → Ubiquinone-8 + Succinate in the cytosol. fumarate reductase (EC 1.3.99.1), no gene assigned.
- Ubiquinone-8 + Succinate → Fumarate + Ubiquinol-8 in the cytosol. succinate dehydrogenase (irreversible) (EC 1.3.5.2), no gene assigned.
- Fumarate + Water ⇌ L-malate in the cytosol. Fumarase (EC 4.2.1.2), no gene assigned.
- L-malate + Nicotinamide adenine dinucleotide ⇌ proton + Nicotinamide adenine dinucleotide - reduced + Oxaloacetate in the cytosol. Malate Dehydrogenase (EC 1.1.1.299, 1.1.1.37), no gene assigned.
- ITP(3-) + Oxaloacetate → Carbon dioxide + IDP(3-) + Phosphoenolpyruvate in the cytosol. ITP oxaloacetate carboxy lyase adding ITP phosphoenolpyruvate forming, irreversible, encoded by M018_RS0102665 or coaBC [WP_004454901.1].

Genes: 1121308.3.1986_13.peg, WP_009895860.1, M018_RS0117055, 1121308.3.2094_8.peg, M018_RS0102665, coaBC, M018_RS0100620, M018_RS0101835, M018_RS0111160, M018_RS0111150, M018_RS0101825, M018_RS0100610, M018_RS0111155, M018_RS0101830, M018_RS0100615, M018_RS0111165